AGORA2 Campylobacter subantarcticus LMG 24374: Lipopolysaccharide biosynthesis
Organism: Campylobacter subantarcticus LMG 24374
30 reactions and 14 genes.

- D-Arabinose 5-phosphate + H2O + Phosphoenolpyruvate <-> 3-Deoxy-D-manno-octulosonate 8-phosphate + phosphate in the cytosol. 3-deoxy-D-manno-octulosonic-acid 8-phosphate synthease, reversible (EC 2.5.1.55), encoded by CSUB8521_RS02870.
- H2O + 3-Deoxy-D-manno-octulosonate 8-phosphate -> 3-Deoxy-D-manno-2-octulosonate + phosphate in the cytosol. 3-deoxy-manno-octulosonate-8-phosphatase (EC 3.1.3.45), encoded by CSUB8521_RS03475.
- CTP + 3-Deoxy-D-manno-2-octulosonate -> CMP-3-deoxy-D-manno-octulosonate + Diphosphate in the cytosol. 3-deoxy-manno-octulosonate cytidylyltransferase (EC 2.7.7.38), encoded by CSUB8521_RS05330.
- CMP-3-deoxy-D-manno-octulosonate + KDO-lipid IV(A) <-> CMP + H+ + KDO(2)-lipid IV(A) in the cytosol. 3-deoxy-D-manno-octulosonic acid transferase (EC 2.4.99.13), no gene assigned.
- Dodecanoyl-ACP (n-C12:0ACP) + KDO(2)-lipid IV(A) -> acyl carrier protein + KDO(2)-lipid IV(A) with laurate in the cytosol. Endotoxin Synthesis (lauroyl transferase) (EC 2.3.1.-), encoded by CSUB8521_RS07185.
- KDO(2)-lipid IV(A) with laurate + Myristoyl-ACP (n-C14:0ACP) -> acyl carrier protein + KDO(2)-lipid (A) in the cytosol. Endotoxin Synthesis (myristoyl transferase) (EC 2.3.1.-), no gene assigned.
- ADP-L-glycero-D-manno-heptose + KDO(2)-lipid (A) -> ADP + H+ + heptosyl-kdo2-lipidA in the cytosol. heptosyltransferase I (LPS core synthesis) (EC 2.4.1.-), encoded by CSUB8521_RS07190.
- ADP-L-glycero-D-manno-heptose + heptosyl-kdo2-lipidA -> ADP + H+ + heptosyl-heptosyl-kdo2-lipidA in the cytosol. heptosyltransferase II (LPS core synthesis) (EC 2.4.1.-), encoded by CSUB8521_RS07060.
- ATP + heptosyl-heptosyl-kdo2-lipidA -> ADP + H+ + phospho-heptosyl-heptosyl-kdo2-lipidA in the cytosol. LPS heptose kinase I (LPS core synthesis) (EC 2.7.1.166), no gene assigned.
- ADP-L-glycero-D-manno-heptose + phospho-heptosyl-heptosyl-kdo2-lipidA -> ADP + H+ + heptosyl-phospho-heptosyl-heptosyl-kdo2-lipidA in the cytosol. heptosyltransferase III (LPS core synthesis) (EC 2.4.1.-), no gene assigned.
- ATP + heptosyl-phospho-heptosyl-heptosyl-kdo2-lipidA -> ADP + H+ + phospho-heptosyl-phospho-heptosyl-heptosyl-kdo2-lipidA in the cytosol. LPS heptose kinase II (LPS core synthesis) (EC 2.7.1.167), no gene assigned.
- CMP-3-deoxy-D-manno-octulosonate + phospho-heptosyl-phospho-heptosyl-heptosyl-kdo2-lipidA -> CMP + H+ + kdo-phospho-heptosyl-phospho-heptosyl-heptosyl-kdo2-lipidA in the cytosol. 3-deoxy-D-manno-octulosonic acid transferase III (LPS core biosynthesis) (EC 2.4.99.12), no gene assigned.
- dTDP-L-rhamnose + kdo-phospho-heptosyl-phospho-heptosyl-heptosyl-kdo2-lipidA -> dTDP + H+ + inner core oligosaccharide lipid A (E coli) in the cytosol. rhamnosyltransferase I (LPS core biosynthesis) (EC 2.4.1.-), no gene assigned.
- inner core oligosaccharide lipid A (E coli) + UDPglucose -> glucosyl-inner core oligosaccharide lipid A + H+ + UDP in the cytosol. glucosyltransferase I (LPS core synthesis) (EC 2.4.1.-), no gene assigned.
- glucosyl-inner core oligosaccharide lipid A + UDPglucose -> galactosyl-glucosyl-inner core oligosaccharide lipid A + H+ + UDP in the cytosol. galactosyltransferase I (LPS core synthesis) (EC 2.4.1.-), no gene assigned.
- galactosyl-glucosyl-inner core oligosaccharide lipid A + UDPglucose -> glucosyl-galactosyl-glucosyl-inner core oligosaccharide lipid A + H+ + UDP in the cytosol. glucosyltransferase II (LPS core synthesis) (EC 2.4.1.-), no gene assigned.
- glucosyl-galactosyl-glucosyl-inner core oligosaccharide lipid A + UDPglucose -> glucosyl-glucosyl-galactosyl-glucosyl-inner core oligosaccharide lipid A + H+ + UDP in the cytosol. glucosyltransferase III (LPS core synthesis) (EC 2.4.1.-), no gene assigned.
- ADP-L-glycero-D-manno-heptose + glucosyl-glucosyl-galactosyl-glucosyl-inner core oligosaccharide lipid A -> ADP + core oligosaccharide lipid A + H+ in the cytosol. heptosyltransferase IV (LPS core synthesis) (EC 2.4.1.56), no gene assigned.
- CMP-3-deoxy-D-manno-octulosonate + 2,3,23-Tetrakis(beta-hydroxymyristoyl)-D-glucosaminyl-1,6-beta-D-glucosamine 1,4-bisphosphate -> CMP + H+ + KDO-lipid IV(A) in the cytosol. 3-deoxy-D-manno-octulosonic acid transferase (EC 2.4.99.12), no gene assigned.
- Sedoheptulose 7-phosphate <-> D-Glycero-D-manno-heptose 7-phosphate in the cytosol. sedoheptulose 7-phosphate isomerase (reversible) (EC 5.3.1.-), encoded by CSUB8521_RS02550.
- ATP + D-Glycero-D-manno-heptose 7-phosphate -> ADP + D-Glycero-D-manno-heptose 1,7-bisphosphate + H+ in the cytosol. D-glycero-D-manno-heptose 7-phosphate kinase (EC 2.7.1.167, 2.7.7.70), encoded by CSUB8521_RS02545 or CSUB8521_RS02545.
- D-Glycero-D-manno-heptose 1,7-bisphosphate + H2O -> D-Glycero-D-manno-heptose 1-phosphate + phosphate in the cytosol. D-glycero-D-manno-heptose 1,7-bisphosphate phosphatase (EC 3.1.3.82, 3.1.3.83), encoded by CSUB8521_RS02535.
- ATP + D-Glycero-D-manno-heptose 1-phosphate + H+ -> ADP-D-glycero-D-manno-heptose + Diphosphate in the cytosol. D-glycero-D-manno-hepose 1-phosphate adenyltransferase (EC 2.7.1.167, 2.7.7.70), encoded by CSUB8521_RS02545 or CSUB8521_RS02545.
- ADP-D-glycero-D-manno-heptose -> ADP-L-glycero-D-manno-heptose in the cytosol. ADP-D-glycero-D-manno-heptose epimerase (EC 5.1.3.20), encoded by CSUB8521_RS02540.
- dTDP-4-dehydro-6-deoxy-L-mannose(2-) + H+ + NADPH <-> dTDP-L-rhamnose + NADP+ in the cytosol. dTDP-4-dehydrorhamnose reductase, reversible (EC 1.1.1.133), no gene assigned.
- H2O + UDP-3-O-(3-hydroxytetradecanoyl)-N-acetylglucosamine -> Acetate + UDP-3-O-(3-hydroxytetradecanoyl)-D-glucosamine in the cytosol. UDP-3-O-acetylglucosamine deacetylase (EC 3.5.1.108), encoded by CSUB8521_RS01110.
- (R)-3-Hydroxytetradecanoyl-[acyl-carrier protein] + UDP-3-O-(3-hydroxytetradecanoyl)-D-glucosamine -> acyl carrier protein + H+ + UDP-2,3-bis(3-hydroxytetradecanoyl)glucosamine in the cytosol. UDP-3-O-(3-hydroxymyristoyl)glucosamine acyltransferase (EC 2.3.1.191), encoded by CSUB8521_RS04330.
- 2,3-Bis(3-hydroxytetradecanoyl)-beta-D-glucosaminyl 1-phosphate + UDP-2,3-bis(3-hydroxytetradecanoyl)glucosamine -> H+ + Lipid A Disaccharide + UDP in the cytosol. Lipid A disaccaride synthase (EC 2.4.1.182), encoded by CSUB8521_RS07785.
- ATP + Lipid A Disaccharide -> ADP + H+ + 2,3,23-Tetrakis(beta-hydroxymyristoyl)-D-glucosaminyl-1,6-beta-D-glucosamine 1,4-bisphosphate in the cytosol. Tetraacyldisaccharide 4kinase (EC 2.7.1.130), encoded by CSUB8521_RS05320.
- H2O + UDP-2,3-bis(3-hydroxytetradecanoyl)glucosamine -> 2 H+ + 2,3-Bis(3-hydroxytetradecanoyl)-beta-D-glucosaminyl 1-phosphate + UMP in the cytosol. UDP-sugar hydrolase (EC 3.6.1.45), no gene assigned.

Genes: CSUB8521_RS02540, CSUB8521_RS07185, CSUB8521_RS02545, CSUB8521_RS02535, CSUB8521_RS07190, CSUB8521_RS07060, CSUB8521_RS05330, CSUB8521_RS03475, CSUB8521_RS02870, CSUB8521_RS07785, CSUB8521_RS02550, CSUB8521_RS05320, CSUB8521_RS04330, CSUB8521_RS01110